Glutamate metabolism in Helicobacter fennelliae MRY12 0050
Subsystem of EMBL GEMs Helicobacter fennelliae MRY12 0050, a genome-scale metabolic model of Helicobacter fennelliae MRY12 0050. It holds 4 reactions and 5 genes.
The model file names no subsystems; reactions are grouped by the subsystem or pathway that their identifiers have in BiGG, VMH, KEGG or MetaCyc, so a group may be only a fragment of its pathway.

reaction | equation | compartment | EC | gene rule | PMID
GLNS: Glutamine synthetase | ATP + L-Glutamate + Ammonium → ADP + L-Glutamine + H+ + Phosphate | cytosol | 6.3.1.2 | WP_023949248.1 | -
GLUSy: Glutamate synthase (NADPH) | 2-Oxoglutarate + L-Glutamine + H+ + NADPH → 2 L-Glutamate + NADP+ | cytosol | 1.4.1.13 | WP_023949198.1 and WP_023949207.1 | -
GLUDC: Glutamate Decarboxylase | L-Glutamate + H+ → 4-Aminobutanoate + CO2 | cytosol | 4.1.1.15 | WP_023948954.1 | -
GLUDy: Glutamate dehydrogenase (NADP) | L-Glutamate + H2O + NADP+ ⇌ 2-Oxoglutarate + H+ + NADPH + Ammonium | cytosol | 1.4.1.4 | WP_023948423.1 | -